One subsystem of AGORA2 Enterobacter timonensis DSM 101775, a genome-scale metabolic model of Enterobacter timonensis DSM 101775, version 2.01: 91 reactions and 55 genes.

- 2,3-cyclic UMP(1-) + H2O → 3-UMP(2-) + H+ in the cytosol. 2,3-Cyclic UMP 3-nucleotidohydrolase (EC 3.1.4.16), encoded by BN3796_RS07450. MetaNetX MNXR34.
- 2,3-Cyclic CMP + H2O → 3-cmp + H+ in the cytosol. 2,3-Cyclic CMP 3-nucleotidohydrolase (EC 3.1.4.16), encoded by BN3796_RS07450. MetaNetX MNXR35.
- 2,3-Cyclic AMP + H2O → 3-AMP(2-) + H+ in the cytosol. 2,3-Cyclic AMP 3-nucleotidohydrolase (EC 3.1.4.16), encoded by BN3796_RS07450. MetaNetX MNXR36.
- 2,3-Cyclic GMP + H2O → 3-GMP + H+ in the cytosol. 2,3-Cyclic GMP 3-nucleotidohydrolase (EC 3.1.4.16), encoded by BN3796_RS07450. MetaNetX MNXR37.
- AMP + ATP ⇌ 2 ADP in the cytosol. Adenylate Kinase (EC 2.7.4.3), encoded by BN3796_RS10340. Rhea 12976; KEGG R00127; MetaNetX MNXR95450.
- ATP → 3,5-cyclic AMP(1-) + Diphosphate in the cytosol. Adenylate Cyclase (EC 4.6.1.1), encoded by BN3796_RS00735. Rhea 15392; KEGG R00089; MetaNetX MNXR95444.
- 3,5-cyclic AMP(1-) + H2O → AMP + H+ in the cytosol. 3, 5-Cyclic-Nucleotide Phosphodiesterase (EC 3.1.4.17, 3.1.4.53), encoded by BN3796_RS04540. Rhea 25280; KEGG R00191; MetaNetX MNXR95886.
- ADPribose + H2O → AMP + 2 H+ + alpha-D-Ribose 5-phosphate in the cytosol. ADPribose Diphosphatase (EC 3.6.1.13), encoded by BN3796_RS04530. MetaNetX MNXR95480.
- AMP + H2O → Adenine + alpha-D-Ribose 5-phosphate in the cytosol. AMP nucleosidase (EC 3.2.2.4), encoded by BN3796_RS17425. MetaNetX MNXR68363.
- Adenosine + phosphate ⇌ Adenine + alpha-D-Ribose 1-phosphate in the cytosol. Purine-Nucleoside Phosphorylase (Adenosine) (EC 2.4.2.1), encoded by BN3796_RS08295. Rhea 27645; KEGG R01561; MetaNetX MNXR103343.
- phosphate + xanthosine ⇌ alpha-D-Ribose 1-phosphate + Xanthine in the cytosol. Purine-Nucleoside Phosphorylase (Xanthosine) (EC 2.4.2.-, 2.4.2.1), encoded by BN3796_RS08295. Rhea 27641; KEGG R02297; MetaNetX MNXR103349.
- P(1),P(4)-bis(5-adenosyl) tetraphosphate(4-) + H2O → 2 ADP + 2 H+ in the cytosol. Ap4A hydrolase (EC 3.6.1.41), encoded by BN3796_RS08580. MetaNetX MNXR734.
- H2O + adenosine 3,5-bismonophosphate(4-) → AMP + phosphate in the cytosol. 3, 5-Bisphosphate Nucleotidase (EC 3.1.3.7, 3.1.3.97), encoded by BN3796_RS07455. Rhea 10043; KEGG R00188; MetaNetX MNXR96321.
- CMP + H2O → cytosine + alpha-D-Ribose 5-phosphate in the cytosol. CMP nucleosidase (EC 3.2.2.10), encoded by BN3796_RS05365. MetaNetX MNXR68554.
- Cytidine + H2O → cytosine + D-ribose in the cytosol. Cytidine hydrolase (EC 3.2.2.8), encoded by BN3796_RS10800. MetaNetX MNXR68617.
- ATP + Cytidine → ADP + CMP + H+ in the cytosol. ATPcytidine 5-Phosphotransferase (EC 2.7.1.213, 2.7.1.48), encoded by BN3796_RS17730. Rhea 24677; KEGG R00513; MetaNetX MNXR97041.
- Cytidine + GTP → CMP + GDP + H+ in the cytosol. cytidine kinase (GTP) (EC 2.7.1.213, 2.7.1.48), encoded by BN3796_RS17730. Rhea 28165; KEGG R00517; MetaNetX MNXR97042.
- ATP + CMP ⇌ ADP + CDP in the cytosol. Cytidylate Kinase (CMP) (EC 2.7.4.14, 2.7.4.25), encoded by BN3796_RS12185. Rhea 11603; KEGG R00512; MetaNetX MNXR97047.
- CDP + H2O → CMP + H+ + phosphate in the cytosol. CDP diphosphohydrolase, irreversible, encoded by BN3796_RS01835.
- ATP + CDP ⇌ ADP + CTP in the cytosol. Nucleoside-Diphosphate Kinase (ATP:CDP) (EC 2.7.4.6), encoded by BN3796_RS19325. Rhea 25240; KEGG R00570; MetaNetX MNXR101936.
- CTP + H2O + H+ → Ammonium + UTP in the cytosol. dCTP deaminase (EC 3.5.4.13), encoded by BN3796_RS17725. MetaNetX MNXR82167.
- ATP + Ammonium + UTP → ADP + CTP + 2 H+ + phosphate in the cytosol. CTP Synthase (NH3) (EC 6.3.4.2), encoded by BN3796_RS05435. Rhea 16600; KEGG R00571; MetaNetX MNXR96944.
- CTP + H2O → CMP + H+ + Diphosphate in the cytosol. Nucleoside triphosphate pyrophosphorylase (ctp) (EC 3.6.1.65, 3.6.1.8, 3.6.1.9), encoded by BN3796_RS05430.
- CTP + Reduced thioredoxin → dCTP + H2O + Oxidized thioredoxin in the cytosol. ribonucleoside-triphosphate reductase (CTP) (EC 1.17.4.2), encoded by BN3796_RS07610. KEGG R02022; MetaNetX MNXR104076.
- dCTP + H2O + H+ → dUTP + Ammonium in the cytosol. dCTP deaminase (EC 3.5.4.13), encoded by BN3796_RS17725. Rhea 22683; KEGG R02325; MetaNetX MNXR97201.
- ATP + dUDP ⇌ ADP + dUTP in the cytosol. Nucleoside-Diphosphate Kinase (ATP:dUDP) (EC 2.7.4.6), encoded by BN3796_RS19325. Rhea 28585; KEGG R02331; MetaNetX MNXR101938.
- ATP + dCDP ⇌ ADP + dCTP in the cytosol. Nucleoside-Diphosphate Kinase (ATP:dCDP) (EC 2.7.4.6), encoded by BN3796_RS19325. Rhea 27681; KEGG R02326; MetaNetX MNXR101939.
- Cytidine + UTP → CMP + H+ + UDP in the cytosol. UTPcytidine 5-phosphotransferase (EC 2.7.1.48), encoded by BN3796_RS17730. MetaNetX MNXR73672.
- ATP + UDP ⇌ ADP + UTP in the cytosol. Nucleoside-Diphosphate Kinase (ATP:UDP) (EC 2.7.4.6), encoded by BN3796_RS19325. Rhea 25101; KEGG R00156; MetaNetX MNXR101935.
- H2O + UTP → H+ + Diphosphate + UMP in the cytosol. Nucleoside triphosphate pyrophosphorylase (utp) (EC 3.6.1.8, 3.6.1.9), encoded by BN3796_RS05430.
- ATP + UMP ⇌ ADP + UDP in the cytosol. UMP Kinase (EC 2.7.4.14, 2.7.4.22, 2.7.4.4), encoded by BN3796_RS09195. KEGG R00158; MetaNetX MNXR105118.
- Reduced thioredoxin + UTP → dUTP + H2O + Oxidized thioredoxin in the cytosol. ribonucleoside-triphosphate reductase (UTP) (EC 1.17.4.2), encoded by BN3796_RS07610. KEGG R02023; MetaNetX MNXR104079.
- CDP + Reduced thioredoxin → dCDP + H2O + Oxidized thioredoxin in the cytosol. Ribonucleoside-Diphosphate Reductase (CDP) (EC 1.17.4.1), encoded by BN3796_RS18365 or (BN3796_RS05855 and BN3796_RS05860 and BN3796_RS05865) or BN3796_RS18360. KEGG R02024; MetaNetX MNXR104064.
- ATP + dCMP ⇌ ADP + dCDP in the cytosol. Cytidylate Kinase (dCMP) (EC 2.7.4.13, 2.7.4.14, 2.7.4.25), encoded by BN3796_RS12185. Rhea 25097; KEGG R01665; MetaNetX MNXR97053.
- CDP + glutaredoxin (reduced) → dCDP + glutaredoxin (oxidized) + H2O in the cytosol. ribonucleoside-diphosphate reductase (CDP) (glutaredoxin), encoded by BN3796_RS12740.
- ATP + Deoxyuridine → ADP + dUMP + H+ in the cytosol. Deoxyuridine Kinase (ATP:Deoxyuridine) (EC 2.7.1.145, 2.7.1.21), encoded by BN3796_RS15930. Rhea 28209; KEGG R02099; MetaNetX MNXR97817.
- dUMP + 5,10-Methylenetetrahydrofolate → 7,8-Dihydrofolate + dTMP in the cytosol. Thymidylate Synthase (EC 2.1.1.45), encoded by BN3796_RS05240. KEGG R02101; MetaNetX MNXR104889.
- ATP + dTMP → ADP + dTDP in the cytosol. DTMP Kinase (EC 2.7.4.12, 2.7.4.13, 2.7.4.9), encoded by BN3796_RS12915. Rhea 13520; KEGG R02094; MetaNetX MNXR97804.
- ATP + dTDP ⇌ ADP + dTTP in the cytosol. Nucleoside-Diphosphate Kinase (ATP:dTDP) (EC 2.7.4.6), encoded by BN3796_RS19325. Rhea 27685; KEGG R02093; MetaNetX MNXR101937.
- dTTP + H2O → dTMP + H+ + Diphosphate in the cytosol. Nucleoside triphosphate pyrophosphorylase (dttp) (EC 3.6.1.19), encoded by BN3796_RS05430. MetaNetX MNXR3902.
- ATP + dUMP ⇌ ADP + dUDP in the cytosol. ATP:dUMP Phosphotransferase (EC 3.2.1.18), encoded by BN3796_RS12915. MetaNetX MNXR70065.
- Deoxyuridine + phosphate ⇌ 2-Deoxy-D-ribose 1-phosphate + uracil in the cytosol. Deoxyuridine Phosphorylase (EC 2.4.2.1, 2.4.2.2, 2.4.2.3, 2.4.2.4), encoded by BN3796_RS08295. Rhea 22827; KEGG R02484; MetaNetX MNXR97818.
- P1,P4-Bis(5-guanosyl) tetraphosphate + H2O → 2 GDP + 2 H+ in the cytosol. Gp4G hydrolase, encoded by BN3796_RS08580.
- Guanosine 3-diphosphate 5-triphosphate + H2O → H+ + phosphate + Guanosine 3,5-bis(diphosphate) in the cytosol. guanosine-5-triphosphate,3-diphosphate diphosphatase (EC 3.6.1.40), encoded by BN3796_RS00865. MetaNetX MNXR69191.
- H2O + Guanosine 3,5-bis(diphosphate) → GDP + Diphosphate in the cytosol. guanosine-3,5-bis(diphosphate) 3-diphosphatase (EC 3.1.7.2), encoded by BN3796_RS01670. MetaNetX MNXR69771.
- H2O + Hypoxanthine + NAD+ → H+ + NADH + Xanthine in the cytosol. hypoxanthine dehydrogenase (EC 1.17.1.4), encoded by BN3796_RS09690. Rhea 24673; KEGG R01768; MetaNetX MNXR100747.
- H2O + UDP → H+ + phosphate + UMP in the cytosol. UDP diphosphohydrolase, irreversible, encoded by BN3796_RS01835.
- ATP + GDP ⇌ ADP + GTP in the cytosol. Nucleoside-Diphosphate Kinase (ATP:GDP) (EC 2.7.4.6), encoded by BN3796_RS19325. Rhea 27689; KEGG R00330; MetaNetX MNXR96119.
- AMP + H2O → Adenosine + phosphate in the cytosol. 5-Nucleotidase (AMP) (EC 3.1.3.5), encoded by BN3796_RS10365 or BN3796_RS05530 or BN3796_RS10900 or BN3796_RS02885. Rhea 29378; KEGG R00183; MetaNetX MNXR102037.
- H2O + XTP → H+ + phosphate + XDP in the cytosol. nucleoside-triphosphatase (XTP) (EC 3.6.1), encoded by BN3796_RS08345.
- GTP + H2O → GDP + H+ + phosphate in the cytosol. nucleoside-triphosphatase (GTP) (EC 3.6.1.15, 3.6.1.5, 3.6.5.1), encoded by BN3796_RS07220.
- dITP(4-) + H2O → 2-deoxyinosine 5-phosphate(2-) + H+ + Diphosphate in the cytosol. Nucleoside Triphosphate Pyrophosphorylase (dITP) (EC 3.6.1.-, 3.6.1.66), encoded by BN3796_RS04790. Rhea 28345; KEGG R03531; MetaNetX MNXR102050.
- H2O + XTP → H+ + Diphosphate + Xanthosine 5-phosphate in the cytosol. Nucleoside Triphosphate Pyrophosphorylase (XTP) (EC 3.6.1.19), encoded by BN3796_RS04790. MetaNetX MNXR3896.
- ATP + L-glutamine + H2O + Xanthosine 5-phosphate → AMP + L-glutamate + GMP + 2 H+ + Diphosphate in the cytosol. GMP Synthase (EC 6.3.5.2), encoded by BN3796_RS19250 or BN3796_RS19250. Rhea 11683; KEGG R01231; MetaNetX MNXR100384.
- ATP + GMP ⇌ ADP + GDP in the cytosol. Guanylate Kinase (GMP:ATP) (EC 2.7.4.8), encoded by BN3796_RS01680. Rhea 20783; KEGG R00332; MetaNetX MNXR100144.
- dATP + GMP ⇌ dADP + GDP in the cytosol. guanylate kinase (GMPdATP) (EC 2.7.4.8), encoded by BN3796_RS01680. MetaNetX MNXR69139.
- ATP + dADP ⇌ ADP + dATP in the cytosol. Nucleoside-Diphosphate Kinase (ATP:dADP) (EC 2.7.4.6), encoded by BN3796_RS19325. Rhea 27677; KEGG R01137; MetaNetX MNXR101940.
- ATP + dAMP(2-) ⇌ ADP + dADP in the cytosol. ATP:AMP Phosphotransferase Ec:2.7.4.11, encoded by BN3796_RS10340. MetaNetX MNXR68634.
- GMP + 2 H+ + NADPH → IMP + NADP+ + Ammonium in the cytosol. GMP Reductase (EC 1.7.1.7), encoded by BN3796_RS08835. Rhea 17188; KEGG R01134; MetaNetX MNXR100382.
- L-aspartate + GTP + IMP → N6-(1,2-Dicarboxyethyl)-AMP + GDP + 2 H+ + phosphate in the cytosol. Adenylosuccinate Synthase (EC 6.3.4.4), encoded by BN3796_RS07300. Rhea 15756; KEGG R01135; MetaNetX MNXR95495.
- H2O + IMP + NAD+ → H+ + NADH + Xanthosine 5-phosphate in the cytosol. IMP Dehydrogenase (EC 1.1.1.205), encoded by BN3796_RS19255. Rhea 11711; KEGG R01130; MetaNetX MNXR100830.
- H2O + Xanthosine 5-phosphate → phosphate + xanthosine in the cytosol. 5-Nucleotidase (XMP) (EC 3.1.3.5), encoded by BN3796_RS10365 or BN3796_RS05530 or (BN3796_RS05530 or BN3796_RS19230 or BN3796_RS00865). Rhea 28533; KEGG R02719; MetaNetX MNXR102029.
- GMP + H2O → Guanosine + phosphate in the cytosol. 5-Nucleotidase (GMP) (EC 3.1.3.5), encoded by BN3796_RS10365 or BN3796_RS05530 or (BN3796_RS19230 or BN3796_RS05530 or BN3796_RS00865). Rhea 27717; KEGG R01227; MetaNetX MNXR100381.
- ATP + Guanosine → ADP + GMP + H+ in the cytosol. guanosine kinase (EC 2.7.1.73), encoded by BN3796_RS10350. MetaNetX MNXR2817.
- ATP + H2O → AMP + H+ + Diphosphate in the cytosol. Nucleoside triphosphate pyrophosphorylase (atp) (EC 3.6.1.8, 3.6.1.9), encoded by BN3796_RS05430 or BN3796_RS12165.
- ADP + Reduced thioredoxin → dADP + H2O + Oxidized thioredoxin in the cytosol. Ribonucleoside-Diphosphate Reductase (ADP) (EC 1.17.4.1), encoded by BN3796_RS18365 or (BN3796_RS05855 and BN3796_RS05860 and BN3796_RS05865) or BN3796_RS18360. KEGG R02017; MetaNetX MNXR104060.
- ADP + glutaredoxin (reduced) → dADP + glutaredoxin (oxidized) + H2O in the cytosol. ribonucleoside-diphosphate reductase (ADP) (glutaredoxin), encoded by BN3796_RS12740.
- GDP + Reduced thioredoxin → dGDP + H2O + Oxidized thioredoxin in the cytosol. Ribonucleoside-Diphosphate Reductase (GDP) (EC 1.17.4.1), encoded by BN3796_RS18365 or (BN3796_RS05865 and BN3796_RS05855 and BN3796_RS05860) or BN3796_RS18360 or BN3796_RS00855. KEGG R02019; MetaNetX MNXR104062.
- ATP + dGMP ⇌ ADP + dGDP in the cytosol. Deoxyguanylate Kinase (dGMP:ATP) (EC 2.7.4.12, 2.7.4.13, 2.7.4.8), encoded by BN3796_RS01680. Rhea 12700; KEGG R02090; MetaNetX MNXR97320.
- ATP + dGDP ⇌ ADP + dGTP in the cytosol. Nucleoside-Diphosphate Kinase (ATP:dGDP) (EC 2.7.4.6), encoded by BN3796_RS19325. Rhea 27693; KEGG R01857; MetaNetX MNXR96118.
- dGTP + H2O → dGMP + H+ + Diphosphate in the cytosol. Nucleoside triphosphate pyrophosphorylase (dgtp) (EC 3.6.1.-, 3.6.1.19, 3.6.1.9), encoded by BN3796_RS05430.
- dGMP + H2O → Deoxyguanosine + phosphate in the cytosol. 5-Nucleotidase (dGMP) (EC 3.1.3.5, 3.1.3.89), encoded by BN3796_RS10365 or BN3796_RS05530 or (BN3796_RS00865 or BN3796_RS05530 or BN3796_RS19230). Rhea 29382; KEGG R01968; MetaNetX MNXR102038.
- ATP + Deoxyguanosine → ADP + dGMP + H+ in the cytosol. ATP:Deoxyguanosine 5-Phosphotransferase (EC 2.7.1.113), encoded by BN3796_RS01920 and BN3796_RS01920. MetaNetX MNXR1527.
- dGTP + H2O → Deoxyguanosine + triphosphate(5-) in the cytosol. Nucleoside triphosphate tripolyhydrolase (EC 3.1.5.1), encoded by BN3796_RS09150. MetaNetX MNXR69563.
- AMP + triphosphate(5-) ⇌ ADP + Diphosphate in the cytosol. adenylate kinase (Inorganic triphosphate) (EC 2.7.4.3), encoded by BN3796_RS10340. MetaNetX MNXR480.
- GDP + glutaredoxin (reduced) → dGDP + glutaredoxin (oxidized) + H2O in the cytosol. ribonucleoside-diphosphate reductase (GDP) (glutaredoxin), encoded by BN3796_RS01855.
- Reduced thioredoxin + UDP → dUDP + H2O + Oxidized thioredoxin in the cytosol. Ribonucleoside-Diphosphate Reductase (UDP) (EC 1.17.4.1), encoded by BN3796_RS18365 or (BN3796_RS05860 and BN3796_RS05855 and BN3796_RS05865) or BN3796_RS18360. KEGG R02018; MetaNetX MNXR104066.
- glutaredoxin (reduced) + UDP → dUDP + glutaredoxin (oxidized) + H2O in the cytosol. ribonucleoside-diphosphate reductase (UDP) (glutaredoxin), encoded by BN3796_RS12740 or BN3796_RS01855.
- ATP + Reduced thioredoxin → dATP + H2O + Oxidized thioredoxin in the cytosol. ribonucleoside-triphosphate reductase (ATP) (EC 1.17.4.2), encoded by BN3796_RS07610. KEGG R02014; MetaNetX MNXR104070.
- GTP + Reduced thioredoxin → dGTP + H2O + Oxidized thioredoxin in the cytosol. ribonucleoside-triphosphate reductase (GTP) (EC 1.17.4.2), encoded by BN3796_RS07610. KEGG R02020; MetaNetX MNXR104073.
- ATP + H+ + sulfate → 5-adenylyl sulfate(2-) + Diphosphate in the cytosol. Sulfate Adenylyltransferase (EC 2.7.7.4), encoded by BN3796_RS05490 or BN3796_RS05495. KEGG R00529; MetaNetX MNXR104240.
- 5-adenylyl sulfate(2-) + ATP → ADP + H+ + Phosphoadenosine phosphosulfate in the cytosol. Adenylyl-Sulfate Kinase (EC 2.7.1.25), encoded by BN3796_RS05500. Rhea 24155; KEGG R00509; MetaNetX MNXR95159.
- ATP + Thymidine → ADP + dTMP + H+ in the cytosol. Thymidine Kinase (ATP:Thymidine) (EC 2.7.1.145, 2.7.1.21), encoded by BN3796_RS15930. KEGG R01567; MetaNetX MNXR104885.
- H2O + Uridine → D-ribose + uracil in the cytosol. Uridine hydrolase (EC 3.2.2.3), encoded by BN3796_RS10800.
- Cytidine + ITP(3-) → CMP + H+ + IDP(3-) in the cytosol. ITPcytidine 5-phosphotransferase (EC 2.7.4.14), encoded by BN3796_RS17730. MetaNetX MNXR73711.
- ATP + IDP(3-) ⇌ ADP + ITP(3-) in the cytosol. Nucleoside-Diphosphate Kinase (ATP:IDP) (EC 2.7.4.6), encoded by BN3796_RS19325. Rhea 30350; KEGG R00722; MetaNetX MNXR101941.
- H2O + ITP(3-) → H+ + IDP(3-) + phosphate in the cytosol. nucleoside-triphosphatase (ITP) (EC 3.6.1, 3.6.1.5), encoded by BN3796_RS08345.
- H2O + ITP(3-) → H+ + IMP + Diphosphate in the cytosol. Nucleoside Triphosphate Pyrophosphorylase (ITP) (EC 3.6.1.-, 3.6.1.8, 3.6.1.9), encoded by BN3796_RS04790. Rhea 29402; KEGG R00720; MetaNetX MNXR102056.
- 2-deoxyadenosine + H2O + H+ → Deoxyinosine + Ammonium in the cytosol. Deoxyadenosine Deaminase (EC 3.5.4.4), encoded by BN3796_RS13990. Rhea 28193; KEGG R02556; MetaNetX MNXR97076.
- ATP + 2-deoxyadenosine → ADP + dAMP(2-) + H+ in the cytosol. Deoxyadenosine Kinase (EC 2.7.1.145, 2.7.1.74, 2.7.1.76), encoded by BN3796_RS01920 and BN3796_RS01920. Rhea 23455; KEGG R02089; MetaNetX MNXR97079.
- dAMP(2-) + H2O → 2-deoxyadenosine + phosphate in the cytosol. 5-Nucleotidase (dAMP) (EC 3.1.3.5, 3.1.3.89), encoded by BN3796_RS10365 or BN3796_RS05530 or (BN3796_RS05530 or BN3796_RS19230 or BN3796_RS00865). Rhea 29374; KEGG R02088; MetaNetX MNXR102036.

Genes: BN3796_RS07450, BN3796_RS10340, BN3796_RS00735, BN3796_RS04530, BN3796_RS05500, BN3796_RS07300, BN3796_RS17425, BN3796_RS08580, BN3796_RS07455, BN3796_RS01835, BN3796_RS05365, BN3796_RS05435, BN3796_RS10800, BN3796_RS17730, BN3796_RS12185, BN3796_RS13990, BN3796_RS01920, BN3796_RS17725, BN3796_RS01680, BN3796_RS12915, BN3796_RS15930, BN3796_RS08295, BN3796_RS08835, BN3796_RS19250, BN3796_RS10350, BN3796_RS00865, BN3796_RS09690, BN3796_RS19255, BN3796_RS19325, BN3796_RS10365, BN3796_RS05530, BN3796_RS19230, BN3796_RS10900, BN3796_RS02885, BN3796_RS08345, BN3796_RS07220, BN3796_RS05430, BN3796_RS04790, BN3796_RS12165, BN3796_RS09150, BN3796_RS04540, BN3796_RS01670, BN3796_RS18365, BN3796_RS05855, BN3796_RS05860, BN3796_RS05865, BN3796_RS18360, BN3796_RS12740, BN3796_RS00855, BN3796_RS01855, BN3796_RS07610, BN3796_RS05490, BN3796_RS05495, BN3796_RS05240, BN3796_RS09195

Subsystem: Nucleotide interconversion